AGORA2 Cutibacterium acnes HL050PA2: Starch and sucrose metabolism
Organism: Cutibacterium acnes HL050PA2
15 reactions and 20 genes.

1. 1,4-beta-D-Glucan glucohydrolase (BGLA), EC 3.2.1.21
   cellobiose + H2O -> 2 D-glucose  (cytosol)
   Genes: HMPREF9599_RS02395 or WP_002521691.1
   MetaNetX MNXR6106

2. Maltose phosphorylase (MLTP4), EC 2.4.1.8
   Maltose + phosphate <-> beta D-Glucose 1-phosphate + D-glucose  (cytosol)
   Genes: HMPREF9599_RS02765 and HMPREF9599_RS02765
   MetaNetX MNXR93724

3. alpha,alpha-Trehalose:orthophosphate beta-D-glucosyltransferase (TREGLUDR2), EC 2.4.1.64
   phosphate + Trehalose <-> beta D-Glucose 1-phosphate + D-glucose  (cytosol)
   Genes: HMPREF9599_RS02765 and HMPREF9599_RS02765
   MetaNetX MNXR93767

4. Sucrose:sucrose 1F-beta-D-fructosyltransferase (S1FBFRCTSLT)
   2 Sucrose <-> 1F-beta-D-Fructosylsucrose + D-glucose  (cytosol)
   Genes: WP_002531806.1 or HMPREF9599_RS06900

5. glycogen phosphorylase (GLCP)
   Glycogen + phosphate -> D-Glucose 1-phosphate  (cytosol)
   Genes: WP_002512786.1 or HMPREF9599_RS09365
   MetaNetX MNXR93939

6. 3 phospho D glyceroyl phosphate alpha D glucose 1 phosphate 6 phosphotransferase (G16BPS)
   3-Phospho-D-glyceroyl phosphate + D-Glucose 1-phosphate <-> 3-Phospho-D-glycerate + Alpha-D-Glucose 1,6-bisphosphate  (cytosol)
   Genes: HMPREF9599_RS09295 or WP_002531509.1 or WP_032499749.1
   MetaNetX MNXR33785

7. alpha,alpha-trehalose-phosphate synthase (UDP-forming) (TRE6PS), EC 2.4.1.15
   D-Glucose 6-phosphate + UDPglucose -> H+ + alpha,alpha-Trehalose 6-phosphate + UDP  (cytosol)
   Genes: HMPREF9599_RS02050
   MetaNetX MNXR69996

8. trehalose-phosphatase (TRE6PP), EC 3.1.3.12
   H2O + alpha,alpha-Trehalose 6-phosphate -> phosphate + Trehalose  (cytosol)
   Genes: HMPREF9599_RS02055
   MetaNetX MNXR5121

9. maltose trehalose isomerase (MTI), EC 5.4.99.16
   Trehalose <-> Maltose  (cytosol)
   Genes: WP_002514099.1 or HMPREF9599_RS00575
   MetaNetX MNXR3648

10. Amylomaltase (maltotriose) (AMALT1), EC 2.4.1.25
   Maltose + maltotriose -> D-glucose + Maltotetraose  (cytosol)
   Genes: HMPREF9599_RS06890
   MetaNetX MNXR94163

11. Amylomaltase (maltotetraose) (AMALT2), EC 2.4.1.25
   Maltose + Maltotetraose -> D-glucose + maltopentaose  (cytosol)
   Genes: HMPREF9599_RS06890
   MetaNetX MNXR94164

12. Amylomaltase (maltopentaose) (AMALT3), EC 2.4.1.25
   Maltose + maltopentaose -> D-glucose + Maltohexaose  (cytosol)
   Genes: HMPREF9599_RS06890
   MetaNetX MNXR94165

13. Amylomaltase (maltohexaose) (AMALT4), EC 2.4.1.25
   Maltose + Maltohexaose -> D-glucose + maltoheptaose  (cytosol)
   Genes: HMPREF9599_RS06890
   MetaNetX MNXR94166

14. Alpha-Glucosidase (MALT), EC 3.2.1.20
   H2O + Maltose -> 2 D-glucose  (cytosol)
   Genes: HMPREF9599_RS05745 or (HMPREF9599_RS05750 or WP_002531896.1)
   KEGG R00028; MetaNetX MNXR101350

15. Alpha, Alpha-Trehalase (TREH), EC 3.2.1.28
   H2O + Trehalose -> 2 D-glucose  (cytosol)
   Genes: HMPREF9599_RS09815 or WP_002531546.1
   KEGG R06103; MetaNetX MNXR95163

Genes: HMPREF9599_RS06890, HMPREF9599_RS02395, WP_002521691.1, HMPREF9599_RS09295, WP_002531509.1, WP_032499749.1, WP_002512786.1, HMPREF9599_RS09365, HMPREF9599_RS05745, HMPREF9599_RS05750, WP_002531896.1, HMPREF9599_RS02765, WP_002514099.1, HMPREF9599_RS00575, WP_002531806.1, HMPREF9599_RS06900, HMPREF9599_RS02055, HMPREF9599_RS02050, HMPREF9599_RS09815, WP_002531546.1